AGORA 1.03 Kocuria palustris PEL: Vitamin B12 metabolism
Organism: Kocuria palustris PEL
11 reactions and 3 genes.

reaction | equation | compartment | EC | gene rule | PMID
CBIAT: Cobinamide adenyltransferase | ATP + Cobinamide + H+ <-> Adenosyl cobinamide + triphosphate(5-) | cytosol | 2.5.1.17 | unknown gene | -
ADOCBIK: Adenosyl cobinamide kinase | Adenosyl cobinamide + ATP -> Adenosyl cobinamide phosphate + ADP + H+ | cytosol | 2.7.1.156 | unknown gene | -
ACBIPGT: Adenosyl cobinamide phosphate guanyltransferase | Adenosyl cobinamide phosphate + GTP + H+ -> Adenosine-GDP-cobinamide + Diphosphate | cytosol | 2.7.7.62 | unknown gene | -
ADOCBLS: Adenosylcobalamin 5-phosphate synthase | Adenosine-GDP-cobinamide + N1-(alpha-D-ribosyl)-5,6-dimethylbenzimidazole -> Adenosylcobalamin + GMP + H+ | cytosol | 2.7.8.26 | unknown gene | -
CPC8MM: precorrin-8X methylmutase | cobalt-precorrin 8 <-> Cobyrinate | cytosol | 5.4.99.60 | g.25806.CDS.490 | -
PC8XM: precorrin-8X methylmutase | H+ + Precorrin 8 -> Hydrogenobyrinate | cytosol | 5.4.99.61 | g.25806.CDS.490 | -
RZ5PP: alpha-ribazole 5-phosphate phosphatase | N1-(5-Phospho-alpha-D-ribosyl)-5,6-dimethylbenzimidazole + H2O -> phosphate + N1-(alpha-D-ribosyl)-5,6-dimethylbenzimidazole | cytosol | 3.1.3.73 | unknown gene | -
SHCHF: sirohydrochlorin ferrochelatase | Fe2+ + sirohydrochlorin -> 3 H+ + Siroheme | cytosol | 4.99.1.4 | g.25806.CDS.1610 | -
UPP3MT3: S adenosyl L methionine uroporphyrinogen III C methyltransferase | S-Adenosyl-L-methionine + Uroporphyrinogen III <-> S-Adenosyl-L-homocysteine + H+ + Precorrin 1 | cytosol | - | g.25806.CDS.1610 | -
P1CM: S adenosyl L methionine precorrin 1 C methyltransferase | S-Adenosyl-L-methionine + Precorrin 1 <-> S-Adenosyl-L-homocysteine + dihydrosirohydrochlorin | cytosol | - | g.25806.CDS.1610 | -
SHCHCC: sirohydrochlorin cobaltochelatase | Co2+ + dihydrosirohydrochlorin -> cobalt-precorrin 2 + 3 H+ | cytosol | 4.99.1.3 | 1236550.3.peg.1808 | -

Genes: g.25806.CDS.490, g.25806.CDS.1610, 1236550.3.peg.1808